A KEGG organism pathway
Organism: Bifidobacterium adolescentis BBMN23 (Prokaryotes > Bacteria > Actinomycetota > Bifidobacterium)
Derived from the reference map by orthology, which does not show that the pathway is active here.
Only part of this genome's gene assignments is listed here.

Reaction sequence 1
Step 1: Pyruvate => (S)-2-Acetolactate. (S)-2-Acetolactate + CO2 <=> 2 Pyruvate (R00226, EC 2.2.1.6). Catalysed by acetolactate synthase I/II/III large subunit: BBMN23_0248; acetolactate synthase I/III small subunit: BBMN23_0247.
Step 2: (S)-2-Acetolactate <=> 3-Hydroxy-3-methyl-2-oxobutanoic acid (R05071, EC 1.1.1.86). Catalysed by ketol-acid reductoisomerase: BBMN23_0078, BBMN23_0079.
Step 3: 3-Hydroxy-3-methyl-2-oxobutanoic acid => (R)-2,3-Dihydroxy-3-methylbutanoate. (R)-2,3-Dihydroxy-3-methylbutanoate + NADP+ <=> 3-Hydroxy-3-methyl-2-oxobutanoic acid + NADPH + H+ (R04440, EC 1.1.1.86). Catalysed by ketol-acid reductoisomerase: BBMN23_0078, BBMN23_0079.
- Alternative to steps 2-3: (S)-2-Acetolactate => (R)-2,3-Dihydroxy-3-methylbutanoate. (R)-2,3-Dihydroxy-3-methylbutanoate + NADP+ <=> (S)-2-Acetolactate + NADPH + H+ (R04439, EC 1.1.1.86). Catalysed by ketol-acid reductoisomerase: BBMN23_0078, BBMN23_0079.
Step 4: (R)-2,3-Dihydroxy-3-methylbutanoate => 3-Methyl-2-oxobutanoic acid. (R)-2,3-Dihydroxy-3-methylbutanoate <=> 3-Methyl-2-oxobutanoic acid + H2O (R04441, EC 4.2.1.9). Catalysed by dihydroxy-acid dehydratase: BBMN23_0583.
Step 5: 3-Methyl-2-oxobutanoic acid <=> L-Valine. L-Valine + 2-Oxoglutarate <=> 3-Methyl-2-oxobutanoic acid + L-Glutamate (R01214, EC 2.6.1.42). Catalysed by branched-chain amino acid aminotransferase: BBMN23_0869.
Step 6: New starting compound: 2-Oxobutanoate => (S)-2-Aceto-2-hydroxybutanoate. Pyruvate + 2-Oxobutanoate <=> (S)-2-Aceto-2-hydroxybutanoate + CO2 (R08648, EC 2.2.1.6). Catalysed by acetolactate synthase I/II/III large subunit: BBMN23_0248; acetolactate synthase I/III small subunit: BBMN23_0247.
Step 7: (S)-2-Aceto-2-hydroxybutanoate <=> (R)-3-Hydroxy-3-methyl-2-oxopentanoate (R05069, EC 1.1.1.86). Catalysed by ketol-acid reductoisomerase: BBMN23_0078, BBMN23_0079.
Step 8: (R)-3-Hydroxy-3-methyl-2-oxopentanoate => (R)-2,3-Dihydroxy-3-methylpentanoate. (R)-2,3-Dihydroxy-3-methylpentanoate + NADP+ <=> (R)-3-Hydroxy-3-methyl-2-oxopentanoate + NADPH + H+ (R05068, EC 1.1.1.86). Catalysed by ketol-acid reductoisomerase: BBMN23_0078, BBMN23_0079.
Step 9: (R)-2,3-Dihydroxy-3-methylpentanoate => (S)-3-Methyl-2-oxopentanoic acid. (R)-2,3-Dihydroxy-3-methylpentanoate <=> (S)-3-Methyl-2-oxopentanoic acid + H2O (R05070, EC 4.2.1.9). Catalysed by dihydroxy-acid dehydratase: BBMN23_0583.
Step 10: (S)-3-Methyl-2-oxopentanoic acid <=> L-Isoleucine. L-Isoleucine + 2-Oxoglutarate <=> (S)-3-Methyl-2-oxopentanoic acid + L-Glutamate (R02199, EC 2.6.1.42). Catalysed by branched-chain amino acid aminotransferase: BBMN23_0869.

Reaction sequence 2
Step 1: Oxaloacetate + Acetyl-CoA => Citrate. Citrate + CoA <=> Acetyl-CoA + H2O + Oxaloacetate (R00351, EC 2.3.3.1). Catalysed by citrate synthase: BBMN23_0500.
Step 2: Citrate => Isocitrate. Citrate <=> cis-Aconitate + H2O (R01325, EC 4.2.1.3). Catalysed by aconitate hydratase: BBMN23_1194. Then: Isocitrate <=> cis-Aconitate + H2O (R01900, EC 4.2.1.3). Catalysed by aconitate hydratase: BBMN23_1194. Alternatively: Citrate <=> Isocitrate (R01324, EC 4.2.1.3). Catalysed by aconitate hydratase: BBMN23_1194.
Step 3: Isocitrate => 2-Oxoglutarate. Isocitrate + NADP+ <=> Oxalosuccinate + NADPH + H+ (R01899, EC 1.1.1.42). Catalysed by isocitrate dehydrogenase: BBMN23_0903. Then: Oxalosuccinate <=> 2-Oxoglutarate + CO2 (R00268, EC 1.1.1.42). Catalysed by isocitrate dehydrogenase: BBMN23_0903. Alternatively: Isocitrate + NADP+ <=> 2-Oxoglutarate + CO2 + NADPH + H+ (R00267, EC 1.1.1.42). Catalysed by isocitrate dehydrogenase: BBMN23_0903.

Reaction sequence 3
Step 1: L-Glutamate => N-Acetyl-L-glutamate. Acetyl-CoA + L-Glutamate <=> CoA + N-Acetyl-L-glutamate (R00259, EC 2.3.1.1). Catalysed by glutamate N-acetyltransferase / amino-acid N-acetyltransferase: BBMN23_1063.
Step 2: N-Acetyl-L-glutamate => N-Acetyl-L-glutamate 5-phosphate. ATP + N-Acetyl-L-glutamate <=> ADP + N-Acetyl-L-glutamate 5-phosphate (R02649, EC 2.7.2.8). Catalysed by acetylglutamate kinase: BBMN23_1062.
Step 3: N-Acetyl-L-glutamate 5-phosphate => N-Acetyl-L-glutamate 5-semialdehyde. N-Acetyl-L-glutamate 5-semialdehyde + Orthophosphate + NADP+ <=> N-Acetyl-L-glutamate 5-phosphate + NADPH + H+ (R03443, EC 1.2.1.38). Catalysed by N-acetyl-gamma-glutamyl-phosphate reductase: BBMN23_1064.
Step 4: N-Acetyl-L-glutamate 5-semialdehyde => N-Acetylornithine. N-Acetylornithine + 2-Oxoglutarate <=> N-Acetyl-L-glutamate 5-semialdehyde + L-Glutamate (R02283, EC 2.6.1.11). Catalysed by acetylornithine/N-succinyldiaminopimelate aminotransferase: BBMN23_1061.
Step 5: N-Acetylornithine => L-Ornithine. N-Acetylornithine + L-Glutamate <=> L-Ornithine + N-Acetyl-L-glutamate (R02282, EC 2.3.1.35). Catalysed by glutamate N-acetyltransferase / amino-acid N-acetyltransferase: BBMN23_1063.

Reaction sequence 4
Step 1: 3-Methyl-2-oxobutanoic acid + Acetyl-CoA => alpha-Isopropylmalate. alpha-Isopropylmalate + CoA <=> Acetyl-CoA + 3-Methyl-2-oxobutanoic acid + H2O (R01213, EC 2.3.3.13). Catalysed by 2-isopropylmalate synthase: BBMN23_0169.
Step 2: alpha-Isopropylmalate => (2R,3S)-3-Isopropylmalate. alpha-Isopropylmalate <=> 2-Isopropylmaleate + H2O (R03968, EC 4.2.1.33). Catalysed by 3-isopropylmalate/(R)-2-methylmalate dehydratase large subunit: BBMN23_0205; 3-isopropylmalate/(R)-2-methylmalate dehydratase small subunit: BBMN23_0206. Then: (2R,3S)-3-Isopropylmalate <=> 2-Isopropylmaleate + H2O (R04001, EC 4.2.1.33). Catalysed by 3-isopropylmalate/(R)-2-methylmalate dehydratase large subunit: BBMN23_0205; 3-isopropylmalate/(R)-2-methylmalate dehydratase small subunit: BBMN23_0206.
Step 3: (2R,3S)-3-Isopropylmalate => 4-Methyl-2-oxopentanoate. (2R,3S)-3-Isopropylmalate + NAD+ <=> (2S)-2-Isopropyl-3-oxosuccinate + NADH + H+ (R04426, EC 1.1.1.85). Catalysed by 3-isopropylmalate dehydrogenase: BBMN23_1459. Then: 4-Methyl-2-oxopentanoate + CO2 <=> (2S)-2-Isopropyl-3-oxosuccinate (R01652). Non-enzymatic.

Reaction sequence 5 (genes listed for only part of it)
Step 1: Pyruvate => (R)-2-Methylmalate. Reaction R07399.
Step 2: (R)-2-Methylmalate => 2-Methylmaleate. (R)-2-Methylmalate <=> 2-Methylmaleate + H2O (R03896, EC 4.2.1.35). Catalysed by 3-isopropylmalate/(R)-2-methylmalate dehydratase large subunit: BBMN23_0205; 3-isopropylmalate/(R)-2-methylmalate dehydratase small subunit: BBMN23_0206.
Step 3: 2-Methylmaleate => D-erythro-3-Methylmalate. 2-Methylmaleate + H2O <=> D-erythro-3-Methylmalate (R03898, EC 4.2.1.35). Catalysed by 3-isopropylmalate/(R)-2-methylmalate dehydratase large subunit: BBMN23_0205; 3-isopropylmalate/(R)-2-methylmalate dehydratase small subunit: BBMN23_0206.
Step 4: D-erythro-3-Methylmalate => 2-Oxobutanoate. 2-Oxobutanoate + CO2 + NADH + H+ <=> D-erythro-3-Methylmalate + NAD+ (R00994, EC 1.1.1.85). Catalysed by 3-isopropylmalate dehydrogenase: BBMN23_1459.

Further reactions
- L-Aspartate => 4-Phospho-L-aspartate. ATP + L-Aspartate <=> ADP + 4-Phospho-L-aspartate (R00480, EC 2.7.2.4). Catalysed by aspartate kinase: BBMN23_0159.
- 4-Phospho-L-aspartate => L-Aspartate 4-semialdehyde. L-Aspartate 4-semialdehyde + Orthophosphate + NADP+ <=> 4-Phospho-L-aspartate + NADPH + H+ (R02291, EC 1.2.1.11). Catalysed by aspartate-semialdehyde dehydrogenase: BBMN23_0161.
- 2-Oxoglutarate <=> L-Glutamate. L-Alanine + 2-Oxoglutarate <=> Pyruvate + L-Glutamate (R00258, EC 2.6.1.2). Catalysed by alanine-synthesizing transaminase: BBMN23_0962, BBMN23_1096.
- Links 2-Oxoglutarate + L-Phenylalanine and L-Glutamate + Phenylpyruvate. L-Phenylalanine + 2-Oxoglutarate <=> Phenylpyruvate + L-Glutamate (R00694, EC 2.6.1.1). Catalysed by aspartate aminotransferase: BBMN23_0273; aspartate aminotransferase: BBMN23_0220.
- Links 2-Oxoglutarate + L-Tyrosine and L-Glutamate + 3-(4-Hydroxyphenyl)pyruvate. L-Tyrosine + 2-Oxoglutarate <=> 3-(4-Hydroxyphenyl)pyruvate + L-Glutamate (R00734, EC 2.6.1.1). Catalysed by aspartate aminotransferase: BBMN23_0273; aspartate aminotransferase: BBMN23_0220.
- 2-Oxoglutarate => Succinyl-CoA. 2-Oxoglutarate + CoA + NAD+ <=> Succinyl-CoA + CO2 + NADH + H+ (R08549, EC 1.2.1.105). Catalysed by dihydrolipoyl dehydrogenase: BBMN23_1084.
- 2-Oxoadipate => Glutaryl-CoA. 2-Oxoadipate + CoA + NAD+ <=> Glutaryl-CoA + CO2 + NADH + H+ (R01933, EC 1.2.1.-). Catalysed by dihydrolipoyl dehydrogenase: BBMN23_1084.
- Pyruvate => Acetyl-CoA. Pyruvate + CoA + NAD+ <=> Acetyl-CoA + CO2 + NADH + H+ (R00209, EC 1.2.1.104). Catalysed by dihydrolipoyl dehydrogenase: BBMN23_1084.
- 3-Methyl-2-oxobutanoic acid => 2-Methylpropanoyl-CoA. 3-Methyl-2-oxobutanoic acid + CoA + NAD+ <=> 2-Methylpropanoyl-CoA + CO2 + NADH + H+ (R01210, EC 1.2.1.25). Catalysed by dihydrolipoyl dehydrogenase: BBMN23_1084.
- 2-Oxobutanoate <=> (S)-2-Aminobutanoate. (S)-2-Aminobutanoate + 2-Oxoglutarate <=> 2-Oxobutanoate + L-Glutamate (R10991, EC 2.6.1.42). Catalysed by branched-chain amino acid aminotransferase: BBMN23_0869.
- (S)-3-Methyl-2-oxopentanoic acid => (S)-2-Methylbutanoyl-CoA. (S)-3-Methyl-2-oxopentanoic acid + CoA + NAD+ <=> (S)-2-Methylbutanoyl-CoA + CO2 + NADH + H+ (R03171, EC 1.2.1.25). Catalysed by dihydrolipoyl dehydrogenase: BBMN23_1084.
- Oxaloacetate <=> L-Aspartate. L-Aspartate + 2-Oxoglutarate <=> Oxaloacetate + L-Glutamate (R00355, EC 2.6.1.1). Catalysed by aspartate aminotransferase: BBMN23_0273; aspartate aminotransferase: BBMN23_0220.
- alpha-Isopropylmalate => (2R,3S)-3-Isopropylmalate. (2R,3S)-3-Isopropylmalate <=> alpha-Isopropylmalate (R10170, EC 4.2.1.33). Catalysed by 3-isopropylmalate/(R)-2-methylmalate dehydratase large subunit: BBMN23_0205; 3-isopropylmalate/(R)-2-methylmalate dehydratase small subunit: BBMN23_0206.
- (2R,3S)-3-Isopropylmalate => 4-Methyl-2-oxopentanoate. (2R,3S)-3-Isopropylmalate + NAD+ <=> 4-Methyl-2-oxopentanoate + CO2 + NADH + H+ (R10052, EC 1.1.1.85). Catalysed by 3-isopropylmalate dehydrogenase: BBMN23_1459.
- 4-Methyl-2-oxopentanoate <=> L-Leucine. L-Leucine + 2-Oxoglutarate <=> 4-Methyl-2-oxopentanoate + L-Glutamate (R01090, EC 2.6.1.42). Catalysed by branched-chain amino acid aminotransferase: BBMN23_0869.
- 4-Methyl-2-oxopentanoate => 3-Methylbutanoyl-CoA. 4-Methyl-2-oxopentanoate + CoA + NAD+ <=> 3-Methylbutanoyl-CoA + CO2 + NADH + H+ (R01651, EC 1.2.1.25). Catalysed by dihydrolipoyl dehydrogenase: BBMN23_1084.
- 2-(2'-Methylthio)ethylmalic acid <=> 3-(2'-Methylthio)ethylmalic acid (R08620, EC 4.2.1.170). Catalysed by 3-isopropylmalate/(R)-2-methylmalate dehydratase large subunit: BBMN23_0205.
- Links 2-Oxo-5-methylthiopentanoic acid and Homomethionine. 2-Oxo-5-methylthiopentanoic acid + L-Amino acid <=> Homomethionine + 2-Oxo acid (R08622, EC 2.6.1.-). Catalysed by branched-chain amino acid aminotransferase: BBMN23_0869.
- 2-(3'-Methylthio)propylmalic acid <=> 3-(3'-Methylthio)propylmalic acid (R08624, EC 4.2.1.170). Catalysed by 3-isopropylmalate/(R)-2-methylmalate dehydratase large subunit: BBMN23_0205.
- Links 2-Oxo-6-methylthiohexanoic acid and Dihomomethionine. 2-Oxo-6-methylthiohexanoic acid + L-Amino acid <=> Dihomomethionine + 2-Oxo acid (R08626, EC 2.6.1.-). Catalysed by branched-chain amino acid aminotransferase: BBMN23_0869.
- 2-(4'-Methylthio)butylmalic acid <=> 3-(4'-Methylthio)butylmalic acid (R08628, EC 4.2.1.170). Catalysed by 3-isopropylmalate/(R)-2-methylmalate dehydratase large subunit: BBMN23_0205.
- 2-(5'-Methylthio)pentylmalic acid <=> 3-(5'-Methylthio)pentylmalic acid (R08634, EC 4.2.1.170). Catalysed by 3-isopropylmalate/(R)-2-methylmalate dehydratase large subunit: BBMN23_0205.
- 2-(6'-Methylthio)hexylmalic acid <=> 3-(6'-Methylthio)hexylmalic acid (R08641, EC 4.2.1.170). Catalysed by 3-isopropylmalate/(R)-2-methylmalate dehydratase large subunit: BBMN23_0205.
- 2-(7'-Methylthio)heptylmalic acid <=> 3-(7'-Methylthio)heptylmalic acid (R08645, EC 4.2.1.170). Catalysed by 3-isopropylmalate/(R)-2-methylmalate dehydratase large subunit: BBMN23_0205.

The pathway described above: 2-Oxocarboxylic acid metabolism - Bifidobacterium adolescentis BBMN23
KEGG pathway bado01210
Class: Pathway map

Modules complete in this genome
- Valine/isoleucine biosynthesis, pyruvate => valine / 2-oxobutanoate => isoleucine (M00019)
- Ornithine biosynthesis, glutamate => ornithine (M00028)
- Citrate cycle, first carbon oxidation, oxaloacetate => 2-oxoglutarate (M00010)
- Leucine biosynthesis, 2-oxoisovalerate => 2-oxoisocaproate (M00432)
